One subsystem of Path2Models BMID000000142499, a genome-scale metabolic model of Candidatus Kinetoplastibacterium galatii TCC219: 3 reactions and 2 genes.
The model assigns no subsystems; reactions are grouped by the KEGG pathway of their KEGG reaction, so a group may be only a fragment of its pathway. Arrows are two-way because the pipeline did not curate directions.

- 2 H(+) + 3 H2O + 3 NADP(+) + hydrogen selenide <-> 5 H(+) + selenous acid + 3 NADPH in the intracellular. Hydrogen selenide:NADP+ oxidoreductase (EC 1.8.1.2, 1.8.1.9), encoded by ST1E_0902.
- diphosphate(3-) + AMP + Sem-tRNA(Met) <-> L-selenomethionine + ATP + tRNA(Met) in the intracellular. Selenomethionine:tRNAMet ligase (AMP-forming) (EC 6.1.1.10), encoded by ST1E_0334.
- 2 H2O + 2 NADP(+) + methylselenol <-> 2 H(+) + Methylselenic acid + 2 NADPH in the intracellular. methaneselenol:NADP+ oxidoreductase (EC 1.8.1.9), encoded by ST1E_0902.

Genes: ST1E_0902, ST1E_0334

Subsystem: Selenocompound metabolism